# Cardiolipin Biosynthesis CL(20:3(11Z,14Z,17Z)/18:4(6Z,9Z,12Z,15Z)/22:5(7Z,10Z,13Z,16Z,19Z)/18:0) (SMP0244236)

Organism: Homo sapiens
Category: Metabolite Pathway / Metabolic

## Description
Cardiolipin (CL) is an important component of the inner mitochondrial membrane where it constitutes about 20% of the total lipid composition. It is essential for the optimal function of numerous enzymes that are involved in mitochondrial energy metabolism (Wikipedia). Cardiolipin biosynthesis occurs mainly in the mitochondria, but there also exists an alternative synthesis route for CDP-diacylglycerol that takes place in the endoplasmic reticulum. This second route may supplement this pathway. All membrane-localized enzymes are coloured dark green in the image. First, dihydroxyacetone phosphate (or glycerone phosphate) from glycolysis is used by the cytosolic enzyme glycerol-3-phosphate dehydrogenase [NAD(+)] to synthesize sn-glycerol 3-phosphate. Second, the mitochondrial outer membrane enzyme glycerol-3-phosphate acyltransferase esterifies an acyl-group to the sn-1 position of sn-glycerol 3-phosphate to form 1-acyl-sn-glycerol 3-phosphate (lysophosphatidic acid or LPA). Third, the enzyme 1-acyl-sn-glycerol-3-phosphate acyltransferase converts LPA into phosphatidic acid (PA or 1,2-diacyl-sn-glycerol 3-phosphate) by esterifying an acyl-group to the sn-2 position of the glycerol backbone. PA is then transferred to the inner mitochondrial membrane to continue cardiolipin synthesis. Fourth, magnesium-dependent phosphatidate cytidylyltransferase catalyzes the conversion of PA into CDP-diacylglycerol. Fifth, CDP-diacylglycerol--glycerol-3-phosphate 3-phosphatidyltransferase synthesizes phosphatidylglycerophosphate (PGP). Sixth, phosphatidylglycerophosphatase and protein-tyrosine phosphatase dephosphorylates PGP to form phosphatidylglycerol (PG). Last, cardiolipin synthase catalyzes the synthesis of cardiolipin by transferring a phosphatidyl group from a second CDP-diacylglycerol to PG. It requires a divalent metal cation cofactor.

## Reactions among these elements
1. Dihydroxyacetone phosphate + NADH => Glycerol 3-phosphate + NAD; enzyme: Glycerol-3-phosphate dehydrogenase [NAD(+)], cytoplasmic (GPD1)

## Proteins
Glycerol-3-phosphate dehydrogenase [NAD(+)], cytoplasmic (GPD1, P21695); 1-Acyl-sn-glycerol-3-phosphate acyltransferase epsilon (AGPAT5, Q9NUQ2); Phosphatidate cytidylyltransferase 2 (CDS2, O95674); CDP-diacylglycerol--glycerol-3-phosphate 3-phosphatidyltransferase, mitochondrial (PGS1, Q32NB8); Phosphatidylglycerophosphatase and protein-tyrosine phosphatase 1 (PTPMT1, Q8WUK0); Cardiolipin synthase (CRLS1, Q9UJA2); Glycerol-3-phosphate acyltransferase

## Genes in the diagram
GPAM

## Metabolites
CDP-DG(22:5(7Z,10Z,13Z,16Z,19Z)/18:0); Coenzyme A; Cytidine monophosphate; Cytidine triphosphate; Dihydroxyacetone phosphate; Eicosatrienoyl-CoA; Glycerol 3-phosphate; Hydrogen Ion; NAD; NADH; PG(16:0/16:0); Phosphate; Pyrophosphate; Stearidonoyl-CoA; Water

## References
PMID 16678169, PMID 21173190, PMID 22409430, PMID 16460752, PMID 24549054, PMID 7772607, PMID 14702039, PMID 17974005